Alanine and Aspartate Metabolism in an organism or community that the file does not name
Subsystem of SRR9222218.asm1 (Gibbons-Lab/2021_microbiome_course_data), a genome-scale metabolic model of an organism or community that the file does not name. It holds 7 reactions and 12 genes.
The model file names no subsystems; reactions are grouped by the subsystem or pathway that their identifiers have in BiGG, VMH, KEGG or MetaCyc, so a group may be only a fragment of its pathway.

1. Alanine racemase (ALAR), EC 5.1.1.1
   L-Alanine <-> D-Alanine  (cytosol)
   Genes: k141_111_9 or k141_195_45 or k141_216_84 or k141_49_14

2. L-alanine transaminase (ALATA_L), EC 2.6.1.2
   2-Oxoglutarate + L-Alanine <-> L-Glutamate + Pyruvate  (cytosol)
   Genes: k141_234_71 or k141_237_71 or k141_5_5

3. Aspartate transaminase (ASPTA), EC 2.6.1.1
   2-Oxoglutarate + L-Aspartate <-> L-Glutamate + Oxaloacetate  (cytosol)
   Genes: k141_232_1 or k141_5_5

4. L-asparaginase (ASNNpp), EC 3.5.1.1, 3.5.1.38, 3.5.5.4
   L-Asparagine + H2O -> L-Aspartate + Ammonium  (periplasm)
   Genes: k141_213_110

5. L-asparaginase (ASNN), EC 3.5.1.1, 3.5.1.38, 3.5.5.4
   L-Asparagine + H2O -> L-Aspartate + Ammonium  (cytosol)
   Genes: k141_182_1 or k141_195_46 or k141_213_110

6. Asparagine synthase (glutamine-hydrolysing) (ASNS1), EC 6.3.5.4
   L-Aspartate + ATP + L-Glutamine + H2O -> AMP + L-Asparagine + L-Glutamate + H+ + Diphosphate  (cytosol)
   Genes: k141_182_1 or k141_195_46

7. Asparagine synthetase (ASNS2), EC 6.3.1.1, 6.3.5.4
   L-Aspartate + ATP + Ammonium -> AMP + L-Asparagine + H+ + Diphosphate  (cytosol)
   Genes: k141_237_96

Genes: k141_111_9, k141_195_45, k141_216_84, k141_49_14, k141_234_71, k141_237_71, k141_5_5, k141_182_1, k141_195_46, k141_213_110, k141_237_96, k141_232_1